modelSCE_Inulinase (edkerk/pcSecYeastSpecies): Reactions with no subsystem (part 108 of 128)
Organism: Saccharomyces cerevisiae S288C
21267 reactions and 874 genes.

- 1322 H2O + 661 ATP + 661 GTP + 32 Ala-tRNA(Ala) + 9 Arg-tRNA(Arg) + 6 Asn-tRNA(Asn) + 13 Asp-tRNA(Asp) + 3 Cys-tRNA(Cys) + 18 Gln-tRNA(Gln) + 19 Glu-tRNA(Glu) + 35 Gly-tRNA(Gly) + 6 His-tRNA(His) + 30 Ile-tRNA(Ile) + 22 Leu-tRNA(Leu) + 26 Lys-tRNA(Lys) + 9 Met-tRNA(Met) + 15 Phe-tRNA(Phe) + 18 Pro-tRNA(Pro) + 19 Ser-tRNA(Ser) + 24 Thr-tRNA(Thr) + 6 Tyr-tRNA(Tyr) + 20 Val-tRNA(Val) → 1322 H+ + 1322 phosphate + 661 ADP + 661 GDP + 32 tRNA(Ala) + 9 tRNA(Arg) + 6 tRNA(Asn) + 13 tRNA(Asp) + 3 tRNA(Cys) + 18 tRNA(Gln) + 19 tRNA(Glu) + 35 tRNA(Gly) + 6 tRNA(His) + 30 tRNA(Ile) + 22 tRNA(Leu) + 26 tRNA(Lys) + 9 tRNA(Met) + 15 tRNA(Phe) + 18 tRNA(Pro) + 19 tRNA(Ser) + 24 tRNA(Thr) + 6 tRNA(Tyr) + 20 tRNA(Val) + YOR142W_peptide in the cytoplasm. r_YOR142W_peptide_translation, no gene assigned.
- 1282 H2O + 641 ATP + 641 GTP + 6 Ala-tRNA(Ala) + 12 Arg-tRNA(Arg) + 24 Asn-tRNA(Asn) + 23 Asp-tRNA(Asp) + 8 Cys-tRNA(Cys) + 7 Gln-tRNA(Gln) + 18 Glu-tRNA(Glu) + 16 Gly-tRNA(Gly) + 6 His-tRNA(His) + 32 Ile-tRNA(Ile) + 38 Leu-tRNA(Leu) + 25 Lys-tRNA(Lys) + 5 Met-tRNA(Met) + 13 Phe-tRNA(Phe) + 11 Pro-tRNA(Pro) + 20 Ser-tRNA(Ser) + 24 Thr-tRNA(Thr) + 3 Trp-tRNA(Trp) + 14 Tyr-tRNA(Tyr) + 15 Val-tRNA(Val) → 1282 H+ + 1282 phosphate + 641 ADP + 641 GDP + 6 tRNA(Ala) + 12 tRNA(Arg) + 24 tRNA(Asn) + 23 tRNA(Asp) + 8 tRNA(Cys) + 7 tRNA(Gln) + 18 tRNA(Glu) + 16 tRNA(Gly) + 6 tRNA(His) + 32 tRNA(Ile) + 38 tRNA(Leu) + 25 tRNA(Lys) + 5 tRNA(Met) + 13 tRNA(Phe) + 11 tRNA(Pro) + 20 tRNA(Ser) + 24 tRNA(Thr) + 3 tRNA(Trp) + 14 tRNA(Tyr) + 15 tRNA(Val) + YOR143C_peptide in the cytoplasm. r_YOR143C_peptide_translation, no gene assigned.
- 2070 H2O + 1035 ATP + 1035 GTP + 13 Ala-tRNA(Ala) + 16 Arg-tRNA(Arg) + 30 Asn-tRNA(Asn) + 16 Asp-tRNA(Asp) + 6 Cys-tRNA(Cys) + 17 Gln-tRNA(Gln) + 16 Glu-tRNA(Glu) + 24 Gly-tRNA(Gly) + 16 His-tRNA(His) + 42 Ile-tRNA(Ile) + 82 Leu-tRNA(Leu) + 26 Lys-tRNA(Lys) + 16 Met-tRNA(Met) + 39 Phe-tRNA(Phe) + 24 Pro-tRNA(Pro) + 36 Ser-tRNA(Ser) + 34 Thr-tRNA(Thr) + 11 Trp-tRNA(Trp) + 23 Tyr-tRNA(Tyr) + 30 Val-tRNA(Val) → 2070 H+ + 2070 phosphate + 1035 ADP + 1035 GDP + 13 tRNA(Ala) + 16 tRNA(Arg) + 30 tRNA(Asn) + 16 tRNA(Asp) + 6 tRNA(Cys) + 17 tRNA(Gln) + 16 tRNA(Glu) + 24 tRNA(Gly) + 16 tRNA(His) + 42 tRNA(Ile) + 82 tRNA(Leu) + 26 tRNA(Lys) + 16 tRNA(Met) + 39 tRNA(Phe) + 24 tRNA(Pro) + 36 tRNA(Ser) + 34 tRNA(Thr) + 11 tRNA(Trp) + 23 tRNA(Tyr) + 30 tRNA(Val) + YOR149C_peptide in the cytoplasm. r_YOR149C_peptide_translation, no gene assigned.
- 1806 H2O + 903 ATP + 903 GTP + 24 Ala-tRNA(Ala) + 31 Arg-tRNA(Arg) + 19 Asn-tRNA(Asn) + 33 Asp-tRNA(Asp) + 4 Cys-tRNA(Cys) + 21 Gln-tRNA(Gln) + 34 Glu-tRNA(Glu) + 28 Gly-tRNA(Gly) + 10 His-tRNA(His) + 29 Ile-tRNA(Ile) + 49 Leu-tRNA(Leu) + 21 Lys-tRNA(Lys) + 6 Met-tRNA(Met) + 21 Phe-tRNA(Phe) + 18 Pro-tRNA(Pro) + 34 Ser-tRNA(Ser) + 20 Thr-tRNA(Thr) + 6 Trp-tRNA(Trp) + 15 Tyr-tRNA(Tyr) + 28 Val-tRNA(Val) → 1806 H+ + 1806 phosphate + 903 ADP + 903 GDP + 24 tRNA(Ala) + 31 tRNA(Arg) + 19 tRNA(Asn) + 33 tRNA(Asp) + 4 tRNA(Cys) + 21 tRNA(Gln) + 34 tRNA(Glu) + 28 tRNA(Gly) + 10 tRNA(His) + 29 tRNA(Ile) + 49 tRNA(Leu) + 21 tRNA(Lys) + 6 tRNA(Met) + 21 tRNA(Phe) + 18 tRNA(Pro) + 34 tRNA(Ser) + 20 tRNA(Thr) + 6 tRNA(Trp) + 15 tRNA(Tyr) + 28 tRNA(Val) + YOR155C_peptide in the cytoplasm. r_YOR155C_peptide_translation, no gene assigned.
- 2162 H2O + 1081 ATP + 1081 GTP + 47 Ala-tRNA(Ala) + 21 Arg-tRNA(Arg) + 27 Asn-tRNA(Asn) + 19 Asp-tRNA(Asp) + 12 Cys-tRNA(Cys) + 15 Gln-tRNA(Gln) + 12 Glu-tRNA(Glu) + 39 Gly-tRNA(Gly) + 10 His-tRNA(His) + 41 Ile-tRNA(Ile) + 46 Leu-tRNA(Leu) + 16 Lys-tRNA(Lys) + 18 Met-tRNA(Met) + 43 Phe-tRNA(Phe) + 25 Pro-tRNA(Pro) + 45 Ser-tRNA(Ser) + 25 Thr-tRNA(Thr) + 11 Trp-tRNA(Trp) + 30 Tyr-tRNA(Tyr) + 38 Val-tRNA(Val) → 2162 H+ + 2162 phosphate + 1081 ADP + 1081 GDP + 47 tRNA(Ala) + 21 tRNA(Arg) + 27 tRNA(Asn) + 19 tRNA(Asp) + 12 tRNA(Cys) + 15 tRNA(Gln) + 12 tRNA(Glu) + 39 tRNA(Gly) + 10 tRNA(His) + 41 tRNA(Ile) + 46 tRNA(Leu) + 16 tRNA(Lys) + 18 tRNA(Met) + 43 tRNA(Phe) + 25 tRNA(Pro) + 45 tRNA(Ser) + 25 tRNA(Thr) + 11 tRNA(Trp) + 30 tRNA(Tyr) + 38 tRNA(Val) + YOR161C_peptide in the cytoplasm. r_YOR161C_peptide_translation, no gene assigned.
- 758 H2O + 379 ATP + 379 GTP + 13 Ala-tRNA(Ala) + 13 Arg-tRNA(Arg) + 9 Asn-tRNA(Asn) + 11 Asp-tRNA(Asp) + 4 Cys-tRNA(Cys) + 5 Gln-tRNA(Gln) + 20 Glu-tRNA(Glu) + 10 Gly-tRNA(Gly) + 6 His-tRNA(His) + 10 Ile-tRNA(Ile) + 12 Leu-tRNA(Leu) + 20 Lys-tRNA(Lys) + 4 Met-tRNA(Met) + 4 Phe-tRNA(Phe) + 11 Pro-tRNA(Pro) + 8 Ser-tRNA(Ser) + 11 Thr-tRNA(Thr) + 3 Trp-tRNA(Trp) + 5 Tyr-tRNA(Tyr) + 10 Val-tRNA(Val) → 758 H+ + 758 phosphate + 379 ADP + 379 GDP + 13 tRNA(Ala) + 13 tRNA(Arg) + 9 tRNA(Asn) + 11 tRNA(Asp) + 4 tRNA(Cys) + 5 tRNA(Gln) + 20 tRNA(Glu) + 10 tRNA(Gly) + 6 tRNA(His) + 10 tRNA(Ile) + 12 tRNA(Leu) + 20 tRNA(Lys) + 4 tRNA(Met) + 4 tRNA(Phe) + 11 tRNA(Pro) + 8 tRNA(Ser) + 11 tRNA(Thr) + 3 tRNA(Trp) + 5 tRNA(Tyr) + 10 tRNA(Val) + YOR163W_peptide in the cytoplasm. r_YOR163W_peptide_translation, no gene assigned.
- 3242 H2O + 1621 ATP + 1621 GTP + 30 Ala-tRNA(Ala) + 45 Arg-tRNA(Arg) + 43 Asn-tRNA(Asn) + 47 Asp-tRNA(Asp) + 8 Cys-tRNA(Cys) + 22 Gln-tRNA(Gln) + 69 Glu-tRNA(Glu) + 44 Gly-tRNA(Gly) + 16 His-tRNA(His) + 42 Ile-tRNA(Ile) + 58 Leu-tRNA(Leu) + 78 Lys-tRNA(Lys) + 16 Met-tRNA(Met) + 36 Phe-tRNA(Phe) + 42 Pro-tRNA(Pro) + 58 Ser-tRNA(Ser) + 48 Thr-tRNA(Thr) + 10 Trp-tRNA(Trp) + 35 Tyr-tRNA(Tyr) + 63 Val-tRNA(Val) → 3242 H+ + 3242 phosphate + 1621 ADP + 1621 GDP + 30 tRNA(Ala) + 45 tRNA(Arg) + 43 tRNA(Asn) + 47 tRNA(Asp) + 8 tRNA(Cys) + 22 tRNA(Gln) + 69 tRNA(Glu) + 44 tRNA(Gly) + 16 tRNA(His) + 42 tRNA(Ile) + 58 tRNA(Leu) + 78 tRNA(Lys) + 16 tRNA(Met) + 36 tRNA(Phe) + 42 tRNA(Pro) + 58 tRNA(Ser) + 48 tRNA(Thr) + 10 tRNA(Trp) + 35 tRNA(Tyr) + 63 tRNA(Val) + YOR168W_peptide in the cytoplasm. r_YOR168W_peptide_translation, no gene assigned.
- 2502 H2O + 1251 ATP + 1251 GTP + 28 Ala-tRNA(Ala) + 21 Arg-tRNA(Arg) + 43 Asn-tRNA(Asn) + 42 Asp-tRNA(Asp) + 12 Cys-tRNA(Cys) + 15 Gln-tRNA(Gln) + 38 Glu-tRNA(Glu) + 33 Gly-tRNA(Gly) + 12 His-tRNA(His) + 44 Ile-tRNA(Ile) + 61 Leu-tRNA(Leu) + 52 Lys-tRNA(Lys) + 14 Met-tRNA(Met) + 24 Phe-tRNA(Phe) + 37 Pro-tRNA(Pro) + 60 Ser-tRNA(Ser) + 34 Thr-tRNA(Thr) + 5 Trp-tRNA(Trp) + 17 Tyr-tRNA(Tyr) + 33 Val-tRNA(Val) → 2502 H+ + 2502 phosphate + 1251 ADP + 1251 GDP + 28 tRNA(Ala) + 21 tRNA(Arg) + 43 tRNA(Asn) + 42 tRNA(Asp) + 12 tRNA(Cys) + 15 tRNA(Gln) + 38 tRNA(Glu) + 33 tRNA(Gly) + 12 tRNA(His) + 44 tRNA(Ile) + 61 tRNA(Leu) + 52 tRNA(Lys) + 14 tRNA(Met) + 24 tRNA(Phe) + 37 tRNA(Pro) + 60 tRNA(Ser) + 34 tRNA(Thr) + 5 tRNA(Trp) + 17 tRNA(Tyr) + 33 tRNA(Val) + YOR171C_peptide in the cytoplasm. r_YOR171C_peptide_translation, no gene assigned.
- 2482 H2O + 1241 ATP + 1241 GTP + 31 Ala-tRNA(Ala) + 33 Arg-tRNA(Arg) + 23 Asn-tRNA(Asn) + 23 Asp-tRNA(Asp) + 9 Cys-tRNA(Cys) + 15 Gln-tRNA(Gln) + 35 Glu-tRNA(Glu) + 38 Gly-tRNA(Gly) + 14 His-tRNA(His) + 42 Ile-tRNA(Ile) + 58 Leu-tRNA(Leu) + 54 Lys-tRNA(Lys) + 20 Met-tRNA(Met) + 50 Phe-tRNA(Phe) + 27 Pro-tRNA(Pro) + 44 Ser-tRNA(Ser) + 34 Thr-tRNA(Thr) + 14 Trp-tRNA(Trp) + 31 Tyr-tRNA(Tyr) + 25 Val-tRNA(Val) → 2482 H+ + 2482 phosphate + 1241 ADP + 1241 GDP + 31 tRNA(Ala) + 33 tRNA(Arg) + 23 tRNA(Asn) + 23 tRNA(Asp) + 9 tRNA(Cys) + 15 tRNA(Gln) + 35 tRNA(Glu) + 38 tRNA(Gly) + 14 tRNA(His) + 42 tRNA(Ile) + 58 tRNA(Leu) + 54 tRNA(Lys) + 20 tRNA(Met) + 50 tRNA(Phe) + 27 tRNA(Pro) + 44 tRNA(Ser) + 34 tRNA(Thr) + 14 tRNA(Trp) + 31 tRNA(Tyr) + 25 tRNA(Val) + YOR175C_peptide in the cytoplasm. r_YOR175C_peptide_translation, no gene assigned.
- 1578 H2O + 789 ATP + 789 GTP + 25 Ala-tRNA(Ala) + 16 Arg-tRNA(Arg) + 16 Asn-tRNA(Asn) + 18 Asp-tRNA(Asp) + 3 Cys-tRNA(Cys) + 21 Gln-tRNA(Gln) + 23 Glu-tRNA(Glu) + 21 Gly-tRNA(Gly) + 7 His-tRNA(His) + 25 Ile-tRNA(Ile) + 33 Leu-tRNA(Leu) + 33 Lys-tRNA(Lys) + 10 Met-tRNA(Met) + 20 Phe-tRNA(Phe) + 22 Pro-tRNA(Pro) + 32 Ser-tRNA(Ser) + 25 Thr-tRNA(Thr) + 6 Trp-tRNA(Trp) + 16 Tyr-tRNA(Tyr) + 22 Val-tRNA(Val) → 1578 H+ + 1578 phosphate + 789 ADP + 789 GDP + 25 tRNA(Ala) + 16 tRNA(Arg) + 16 tRNA(Asn) + 18 tRNA(Asp) + 3 tRNA(Cys) + 21 tRNA(Gln) + 23 tRNA(Glu) + 21 tRNA(Gly) + 7 tRNA(His) + 25 tRNA(Ile) + 33 tRNA(Leu) + 33 tRNA(Lys) + 10 tRNA(Met) + 20 tRNA(Phe) + 22 tRNA(Pro) + 32 tRNA(Ser) + 25 tRNA(Thr) + 6 tRNA(Trp) + 16 tRNA(Tyr) + 22 tRNA(Val) + YOR176W_peptide in the cytoplasm. r_YOR176W_peptide_translation, no gene assigned.
- 1090 H2O + 545 ATP + 545 GTP + 15 Ala-tRNA(Ala) + 4 Arg-tRNA(Arg) + 18 Asn-tRNA(Asn) + 9 Asp-tRNA(Asp) + 4 Cys-tRNA(Cys) + 10 Gln-tRNA(Gln) + 14 Glu-tRNA(Glu) + 16 Gly-tRNA(Gly) + 7 His-tRNA(His) + 18 Ile-tRNA(Ile) + 33 Leu-tRNA(Leu) + 23 Lys-tRNA(Lys) + 6 Met-tRNA(Met) + 19 Phe-tRNA(Phe) + 9 Pro-tRNA(Pro) + 25 Ser-tRNA(Ser) + 14 Thr-tRNA(Thr) + Trp-tRNA(Trp) + 6 Tyr-tRNA(Tyr) + 21 Val-tRNA(Val) → 1090 H+ + 1090 phosphate + 545 ADP + 545 GDP + 15 tRNA(Ala) + 4 tRNA(Arg) + 18 tRNA(Asn) + 9 tRNA(Asp) + 4 tRNA(Cys) + 10 tRNA(Gln) + 14 tRNA(Glu) + 16 tRNA(Gly) + 7 tRNA(His) + 18 tRNA(Ile) + 33 tRNA(Leu) + 23 tRNA(Lys) + 6 tRNA(Met) + 19 tRNA(Phe) + 9 tRNA(Pro) + 25 tRNA(Ser) + 14 tRNA(Thr) + tRNA(Trp) + 6 tRNA(Tyr) + 21 tRNA(Val) + YOR180C_peptide in the cytoplasm. r_YOR180C_peptide_translation, no gene assigned.
- 1586 H2O + 793 ATP + 793 GTP + 35 Ala-tRNA(Ala) + 8 Arg-tRNA(Arg) + 22 Asn-tRNA(Asn) + 22 Asp-tRNA(Asp) + 3 Cys-tRNA(Cys) + 13 Gln-tRNA(Gln) + 27 Glu-tRNA(Glu) + 30 Gly-tRNA(Gly) + 12 His-tRNA(His) + 29 Ile-tRNA(Ile) + 35 Leu-tRNA(Leu) + 35 Lys-tRNA(Lys) + 6 Met-tRNA(Met) + 17 Phe-tRNA(Phe) + 17 Pro-tRNA(Pro) + 24 Ser-tRNA(Ser) + 16 Thr-tRNA(Thr) + 3 Trp-tRNA(Trp) + 13 Tyr-tRNA(Tyr) + 29 Val-tRNA(Val) → 1586 H+ + 1586 phosphate + 793 ADP + 793 GDP + 35 tRNA(Ala) + 8 tRNA(Arg) + 22 tRNA(Asn) + 22 tRNA(Asp) + 3 tRNA(Cys) + 13 tRNA(Gln) + 27 tRNA(Glu) + 30 tRNA(Gly) + 12 tRNA(His) + 29 tRNA(Ile) + 35 tRNA(Leu) + 35 tRNA(Lys) + 6 tRNA(Met) + 17 tRNA(Phe) + 17 tRNA(Pro) + 24 tRNA(Ser) + 16 tRNA(Thr) + 3 tRNA(Trp) + 13 tRNA(Tyr) + 29 tRNA(Val) + YOR184W_peptide in the cytoplasm. r_YOR184W_peptide_translation, no gene assigned.
- 1786 H2O + 893 ATP + 893 GTP + 25 Ala-tRNA(Ala) + 16 Arg-tRNA(Arg) + 32 Asn-tRNA(Asn) + 28 Asp-tRNA(Asp) + 7 Cys-tRNA(Cys) + 15 Gln-tRNA(Gln) + 32 Glu-tRNA(Glu) + 25 Gly-tRNA(Gly) + 13 His-tRNA(His) + 33 Ile-tRNA(Ile) + 39 Leu-tRNA(Leu) + 31 Lys-tRNA(Lys) + 7 Met-tRNA(Met) + 20 Phe-tRNA(Phe) + 15 Pro-tRNA(Pro) + 24 Ser-tRNA(Ser) + 24 Thr-tRNA(Thr) + 14 Trp-tRNA(Trp) + 26 Tyr-tRNA(Tyr) + 20 Val-tRNA(Val) → 1786 H+ + 1786 phosphate + 893 ADP + 893 GDP + 25 tRNA(Ala) + 16 tRNA(Arg) + 32 tRNA(Asn) + 28 tRNA(Asp) + 7 tRNA(Cys) + 15 tRNA(Gln) + 32 tRNA(Glu) + 25 tRNA(Gly) + 13 tRNA(His) + 33 tRNA(Ile) + 39 tRNA(Leu) + 31 tRNA(Lys) + 7 tRNA(Met) + 20 tRNA(Phe) + 15 tRNA(Pro) + 24 tRNA(Ser) + 24 tRNA(Thr) + 14 tRNA(Trp) + 26 tRNA(Tyr) + 20 tRNA(Val) + YOR190W_peptide in the cytoplasm. r_YOR190W_peptide_translation, no gene assigned.
- 2402 H2O + 1201 ATP + 1201 GTP + 41 Ala-tRNA(Ala) + 15 Arg-tRNA(Arg) + 27 Asn-tRNA(Asn) + 20 Asp-tRNA(Asp) + 16 Cys-tRNA(Cys) + 9 Gln-tRNA(Gln) + 22 Glu-tRNA(Glu) + 48 Gly-tRNA(Gly) + 11 His-tRNA(His) + 48 Ile-tRNA(Ile) + 46 Leu-tRNA(Leu) + 26 Lys-tRNA(Lys) + 19 Met-tRNA(Met) + 48 Phe-tRNA(Phe) + 19 Pro-tRNA(Pro) + 57 Ser-tRNA(Ser) + 41 Thr-tRNA(Thr) + 20 Trp-tRNA(Trp) + 30 Tyr-tRNA(Tyr) + 37 Val-tRNA(Val) → 2402 H+ + 2402 phosphate + 1201 ADP + 1201 GDP + 41 tRNA(Ala) + 15 tRNA(Arg) + 27 tRNA(Asn) + 20 tRNA(Asp) + 16 tRNA(Cys) + 9 tRNA(Gln) + 22 tRNA(Glu) + 48 tRNA(Gly) + 11 tRNA(His) + 48 tRNA(Ile) + 46 tRNA(Leu) + 26 tRNA(Lys) + 19 tRNA(Met) + 48 tRNA(Phe) + 19 tRNA(Pro) + 57 tRNA(Ser) + 41 tRNA(Thr) + 20 tRNA(Trp) + 30 tRNA(Tyr) + 37 tRNA(Val) + YOR192C_peptide in the cytoplasm. r_YOR192C_peptide_translation, no gene assigned.
- 1662 H2O + 831 ATP + 831 GTP + 26 Ala-tRNA(Ala) + 33 Arg-tRNA(Arg) + 19 Asn-tRNA(Asn) + 22 Asp-tRNA(Asp) + 10 Cys-tRNA(Cys) + 9 Gln-tRNA(Gln) + 26 Glu-tRNA(Glu) + 30 Gly-tRNA(Gly) + 5 His-tRNA(His) + 16 Ile-tRNA(Ile) + 35 Leu-tRNA(Leu) + 36 Lys-tRNA(Lys) + 12 Met-tRNA(Met) + 10 Phe-tRNA(Phe) + 18 Pro-tRNA(Pro) + 26 Ser-tRNA(Ser) + 36 Thr-tRNA(Thr) + 5 Trp-tRNA(Trp) + 10 Tyr-tRNA(Tyr) + 31 Val-tRNA(Val) → 1662 H+ + 1662 phosphate + 831 ADP + 831 GDP + 26 tRNA(Ala) + 33 tRNA(Arg) + 19 tRNA(Asn) + 22 tRNA(Asp) + 10 tRNA(Cys) + 9 tRNA(Gln) + 26 tRNA(Glu) + 30 tRNA(Gly) + 5 tRNA(His) + 16 tRNA(Ile) + 35 tRNA(Leu) + 36 tRNA(Lys) + 12 tRNA(Met) + 10 tRNA(Phe) + 18 tRNA(Pro) + 26 tRNA(Ser) + 36 tRNA(Thr) + 5 tRNA(Trp) + 10 tRNA(Tyr) + 31 tRNA(Val) + YOR196C_peptide in the cytoplasm. r_YOR196C_peptide_translation, no gene assigned.
- 886 H2O + 443 ATP + 443 GTP + 24 Ala-tRNA(Ala) + 10 Arg-tRNA(Arg) + 6 Asn-tRNA(Asn) + 11 Asp-tRNA(Asp) + 4 Cys-tRNA(Cys) + 7 Gln-tRNA(Gln) + 18 Glu-tRNA(Glu) + 17 Gly-tRNA(Gly) + 12 His-tRNA(His) + 16 Ile-tRNA(Ile) + 20 Leu-tRNA(Leu) + 12 Lys-tRNA(Lys) + 5 Met-tRNA(Met) + 8 Phe-tRNA(Phe) + 7 Pro-tRNA(Pro) + 15 Ser-tRNA(Ser) + 11 Thr-tRNA(Thr) + Trp-tRNA(Trp) + Tyr-tRNA(Tyr) + 16 Val-tRNA(Val) → 886 H+ + 886 phosphate + 443 ADP + 443 GDP + 24 tRNA(Ala) + 10 tRNA(Arg) + 6 tRNA(Asn) + 11 tRNA(Asp) + 4 tRNA(Cys) + 7 tRNA(Gln) + 18 tRNA(Glu) + 17 tRNA(Gly) + 12 tRNA(His) + 16 tRNA(Ile) + 20 tRNA(Leu) + 12 tRNA(Lys) + 5 tRNA(Met) + 8 tRNA(Phe) + 7 tRNA(Pro) + 15 tRNA(Ser) + 11 tRNA(Thr) + tRNA(Trp) + tRNA(Tyr) + 16 tRNA(Val) + YOR202W_peptide in the cytoplasm. r_YOR202W_peptide_translation, no gene assigned.
- 1722 H2O + 861 ATP + 861 GTP + 25 Ala-tRNA(Ala) + 14 Arg-tRNA(Arg) + 26 Asn-tRNA(Asn) + 24 Asp-tRNA(Asp) + 2 Cys-tRNA(Cys) + 10 Gln-tRNA(Gln) + 32 Glu-tRNA(Glu) + 24 Gly-tRNA(Gly) + 11 His-tRNA(His) + 30 Ile-tRNA(Ile) + 36 Leu-tRNA(Leu) + 39 Lys-tRNA(Lys) + 10 Met-tRNA(Met) + 20 Phe-tRNA(Phe) + 16 Pro-tRNA(Pro) + 34 Ser-tRNA(Ser) + 27 Thr-tRNA(Thr) + 7 Trp-tRNA(Trp) + 22 Tyr-tRNA(Tyr) + 21 Val-tRNA(Val) → 1722 H+ + 1722 phosphate + 861 ADP + 861 GDP + 25 tRNA(Ala) + 14 tRNA(Arg) + 26 tRNA(Asn) + 24 tRNA(Asp) + 2 tRNA(Cys) + 10 tRNA(Gln) + 32 tRNA(Glu) + 24 tRNA(Gly) + 11 tRNA(His) + 30 tRNA(Ile) + 36 tRNA(Leu) + 39 tRNA(Lys) + 10 tRNA(Met) + 20 tRNA(Phe) + 16 tRNA(Pro) + 34 tRNA(Ser) + 27 tRNA(Thr) + 7 tRNA(Trp) + 22 tRNA(Tyr) + 21 tRNA(Val) + YOR209C_peptide in the cytoplasm. r_YOR209C_peptide_translation, no gene assigned.
- 1446 H2O + 723 ATP + 723 GTP + 15 Ala-tRNA(Ala) + 14 Arg-tRNA(Arg) + 32 Asn-tRNA(Asn) + 20 Asp-tRNA(Asp) + 8 Cys-tRNA(Cys) + 17 Gln-tRNA(Gln) + 16 Glu-tRNA(Glu) + 12 Gly-tRNA(Gly) + 8 His-tRNA(His) + 28 Ile-tRNA(Ile) + 41 Leu-tRNA(Leu) + 20 Lys-tRNA(Lys) + 7 Met-tRNA(Met) + 13 Phe-tRNA(Phe) + 19 Pro-tRNA(Pro) + 35 Ser-tRNA(Ser) + 23 Thr-tRNA(Thr) + 2 Trp-tRNA(Trp) + 14 Tyr-tRNA(Tyr) + 17 Val-tRNA(Val) → 1446 H+ + 1446 phosphate + 723 ADP + 723 GDP + 15 tRNA(Ala) + 14 tRNA(Arg) + 32 tRNA(Asn) + 20 tRNA(Asp) + 8 tRNA(Cys) + 17 tRNA(Gln) + 16 tRNA(Glu) + 12 tRNA(Gly) + 8 tRNA(His) + 28 tRNA(Ile) + 41 tRNA(Leu) + 20 tRNA(Lys) + 7 tRNA(Met) + 13 tRNA(Phe) + 19 tRNA(Pro) + 35 tRNA(Ser) + 23 tRNA(Thr) + 2 tRNA(Trp) + 14 tRNA(Tyr) + 17 tRNA(Val) + YOR221C_peptide in the cytoplasm. r_YOR221C_peptide_translation, no gene assigned.
- 1234 H2O + 617 ATP + 617 GTP + 23 Ala-tRNA(Ala) + 14 Arg-tRNA(Arg) + 14 Asn-tRNA(Asn) + 10 Asp-tRNA(Asp) + 5 Cys-tRNA(Cys) + 10 Gln-tRNA(Gln) + 12 Glu-tRNA(Glu) + 26 Gly-tRNA(Gly) + His-tRNA(His) + 20 Ile-tRNA(Ile) + 23 Leu-tRNA(Leu) + 27 Lys-tRNA(Lys) + 15 Met-tRNA(Met) + 15 Phe-tRNA(Phe) + 13 Pro-tRNA(Pro) + 20 Ser-tRNA(Ser) + 18 Thr-tRNA(Thr) + 3 Trp-tRNA(Trp) + 13 Tyr-tRNA(Tyr) + 26 Val-tRNA(Val) → 1234 H+ + 1234 phosphate + 617 ADP + 617 GDP + 23 tRNA(Ala) + 14 tRNA(Arg) + 14 tRNA(Asn) + 10 tRNA(Asp) + 5 tRNA(Cys) + 10 tRNA(Gln) + 12 tRNA(Glu) + 26 tRNA(Gly) + tRNA(His) + 20 tRNA(Ile) + 23 tRNA(Leu) + 27 tRNA(Lys) + 15 tRNA(Met) + 15 tRNA(Phe) + 13 tRNA(Pro) + 20 tRNA(Ser) + 18 tRNA(Thr) + 3 tRNA(Trp) + 13 tRNA(Tyr) + 26 tRNA(Val) + YOR222W_peptide in the cytoplasm. r_YOR222W_peptide_translation, no gene assigned.
- 630 H2O + 315 ATP + 315 GTP + 16 Ala-tRNA(Ala) + 6 Arg-tRNA(Arg) + 8 Asn-tRNA(Asn) + 7 Asp-tRNA(Asp) + 3 Cys-tRNA(Cys) + 2 Gln-tRNA(Gln) + 6 Glu-tRNA(Glu) + 10 Gly-tRNA(Gly) + 6 His-tRNA(His) + 12 Ile-tRNA(Ile) + 12 Leu-tRNA(Leu) + 16 Lys-tRNA(Lys) + 6 Met-tRNA(Met) + 4 Phe-tRNA(Phe) + 8 Pro-tRNA(Pro) + 12 Ser-tRNA(Ser) + 8 Thr-tRNA(Thr) + 4 Tyr-tRNA(Tyr) + 11 Val-tRNA(Val) → 630 H+ + 630 phosphate + 315 ADP + 315 GDP + 16 tRNA(Ala) + 6 tRNA(Arg) + 8 tRNA(Asn) + 7 tRNA(Asp) + 3 tRNA(Cys) + 2 tRNA(Gln) + 6 tRNA(Glu) + 10 tRNA(Gly) + 6 tRNA(His) + 12 tRNA(Ile) + 12 tRNA(Leu) + 16 tRNA(Lys) + 6 tRNA(Met) + 4 tRNA(Phe) + 8 tRNA(Pro) + 12 tRNA(Ser) + 8 tRNA(Thr) + 4 tRNA(Tyr) + 11 tRNA(Val) + YOR226C_peptide in the cytoplasm. r_YOR226C_peptide_translation, no gene assigned.
- 850 H2O + 425 ATP + 425 GTP + 9 Ala-tRNA(Ala) + 11 Arg-tRNA(Arg) + 11 Asn-tRNA(Asn) + 11 Asp-tRNA(Asp) + 3 Cys-tRNA(Cys) + 7 Gln-tRNA(Gln) + 17 Glu-tRNA(Glu) + 12 Gly-tRNA(Gly) + 3 His-tRNA(His) + 16 Ile-tRNA(Ile) + 18 Leu-tRNA(Leu) + 18 Lys-tRNA(Lys) + 8 Met-tRNA(Met) + 12 Phe-tRNA(Phe) + 15 Pro-tRNA(Pro) + 13 Ser-tRNA(Ser) + 9 Thr-tRNA(Thr) + 3 Trp-tRNA(Trp) + 6 Tyr-tRNA(Tyr) + 10 Val-tRNA(Val) → 850 H+ + 850 phosphate + 425 ADP + 425 GDP + 9 tRNA(Ala) + 11 tRNA(Arg) + 11 tRNA(Asn) + 11 tRNA(Asp) + 3 tRNA(Cys) + 7 tRNA(Gln) + 17 tRNA(Glu) + 12 tRNA(Gly) + 3 tRNA(His) + 16 tRNA(Ile) + 18 tRNA(Leu) + 18 tRNA(Lys) + 8 tRNA(Met) + 12 tRNA(Phe) + 15 tRNA(Pro) + 13 tRNA(Ser) + 9 tRNA(Thr) + 3 tRNA(Trp) + 6 tRNA(Tyr) + 10 tRNA(Val) + YOR236W_peptide in the cytoplasm. r_YOR236W_peptide_translation, no gene assigned.
- 2198 H2O + 1099 ATP + 1099 GTP + 28 Ala-tRNA(Ala) + 24 Arg-tRNA(Arg) + 31 Asn-tRNA(Asn) + 26 Asp-tRNA(Asp) + 5 Cys-tRNA(Cys) + 15 Gln-tRNA(Gln) + 37 Glu-tRNA(Glu) + 32 Gly-tRNA(Gly) + 13 His-tRNA(His) + 42 Ile-tRNA(Ile) + 51 Leu-tRNA(Leu) + 47 Lys-tRNA(Lys) + 14 Met-tRNA(Met) + 28 Phe-tRNA(Phe) + 18 Pro-tRNA(Pro) + 43 Ser-tRNA(Ser) + 39 Thr-tRNA(Thr) + 9 Trp-tRNA(Trp) + 14 Tyr-tRNA(Tyr) + 33 Val-tRNA(Val) → 2198 H+ + 2198 phosphate + 1099 ADP + 1099 GDP + 28 tRNA(Ala) + 24 tRNA(Arg) + 31 tRNA(Asn) + 26 tRNA(Asp) + 5 tRNA(Cys) + 15 tRNA(Gln) + 37 tRNA(Glu) + 32 tRNA(Gly) + 13 tRNA(His) + 42 tRNA(Ile) + 51 tRNA(Leu) + 47 tRNA(Lys) + 14 tRNA(Met) + 28 tRNA(Phe) + 18 tRNA(Pro) + 43 tRNA(Ser) + 39 tRNA(Thr) + 9 tRNA(Trp) + 14 tRNA(Tyr) + 33 tRNA(Val) + YOR241W_peptide in the cytoplasm. r_YOR241W_peptide_translation, no gene assigned.
- 1678 H2O + 839 ATP + 839 GTP + 21 Ala-tRNA(Ala) + 24 Arg-tRNA(Arg) + 24 Asn-tRNA(Asn) + 13 Asp-tRNA(Asp) + 7 Cys-tRNA(Cys) + 9 Gln-tRNA(Gln) + 19 Glu-tRNA(Glu) + 26 Gly-tRNA(Gly) + 7 His-tRNA(His) + 32 Ile-tRNA(Ile) + 43 Leu-tRNA(Leu) + 29 Lys-tRNA(Lys) + 5 Met-tRNA(Met) + 28 Phe-tRNA(Phe) + 24 Pro-tRNA(Pro) + 30 Ser-tRNA(Ser) + 27 Thr-tRNA(Thr) + 6 Trp-tRNA(Trp) + 21 Tyr-tRNA(Tyr) + 24 Val-tRNA(Val) → 1678 H+ + 1678 phosphate + 839 ADP + 839 GDP + 21 tRNA(Ala) + 24 tRNA(Arg) + 24 tRNA(Asn) + 13 tRNA(Asp) + 7 tRNA(Cys) + 9 tRNA(Gln) + 19 tRNA(Glu) + 26 tRNA(Gly) + 7 tRNA(His) + 32 tRNA(Ile) + 43 tRNA(Leu) + 29 tRNA(Lys) + 5 tRNA(Met) + 28 tRNA(Phe) + 24 tRNA(Pro) + 30 tRNA(Ser) + 27 tRNA(Thr) + 6 tRNA(Trp) + 21 tRNA(Tyr) + 24 tRNA(Val) + YOR245C_peptide in the cytoplasm. r_YOR245C_peptide_translation, no gene assigned.
- 1222 H2O + 611 ATP + 611 GTP + 18 Ala-tRNA(Ala) + 10 Arg-tRNA(Arg) + 10 Asn-tRNA(Asn) + 22 Asp-tRNA(Asp) + 4 Cys-tRNA(Cys) + 5 Gln-tRNA(Gln) + 19 Glu-tRNA(Glu) + 17 Gly-tRNA(Gly) + 7 His-tRNA(His) + 15 Ile-tRNA(Ile) + 25 Leu-tRNA(Leu) + 25 Lys-tRNA(Lys) + 6 Met-tRNA(Met) + 17 Phe-tRNA(Phe) + 26 Pro-tRNA(Pro) + 26 Ser-tRNA(Ser) + 14 Thr-tRNA(Thr) + 6 Trp-tRNA(Trp) + 12 Tyr-tRNA(Tyr) + 21 Val-tRNA(Val) → 1222 H+ + 1222 phosphate + 611 ADP + 611 GDP + 18 tRNA(Ala) + 10 tRNA(Arg) + 10 tRNA(Asn) + 22 tRNA(Asp) + 4 tRNA(Cys) + 5 tRNA(Gln) + 19 tRNA(Glu) + 17 tRNA(Gly) + 7 tRNA(His) + 15 tRNA(Ile) + 25 tRNA(Leu) + 25 tRNA(Lys) + 6 tRNA(Met) + 17 tRNA(Phe) + 26 tRNA(Pro) + 26 tRNA(Ser) + 14 tRNA(Thr) + 6 tRNA(Trp) + 12 tRNA(Tyr) + 21 tRNA(Val) + YOR251C_peptide in the cytoplasm. r_YOR251C_peptide_translation, no gene assigned.
- 3366 H2O + 1683 ATP + 1683 GTP + 62 Ala-tRNA(Ala) + 31 Arg-tRNA(Arg) + 32 Asn-tRNA(Asn) + 50 Asp-tRNA(Asp) + 7 Cys-tRNA(Cys) + 28 Gln-tRNA(Gln) + 53 Glu-tRNA(Glu) + 50 Gly-tRNA(Gly) + 21 His-tRNA(His) + 61 Ile-tRNA(Ile) + 87 Leu-tRNA(Leu) + 45 Lys-tRNA(Lys) + 33 Met-tRNA(Met) + 53 Phe-tRNA(Phe) + 23 Pro-tRNA(Pro) + 61 Ser-tRNA(Ser) + 45 Thr-tRNA(Thr) + 15 Trp-tRNA(Trp) + 35 Tyr-tRNA(Tyr) + 49 Val-tRNA(Val) → 3366 H+ + 3366 phosphate + 1683 ADP + 1683 GDP + 62 tRNA(Ala) + 31 tRNA(Arg) + 32 tRNA(Asn) + 50 tRNA(Asp) + 7 tRNA(Cys) + 28 tRNA(Gln) + 53 tRNA(Glu) + 50 tRNA(Gly) + 21 tRNA(His) + 61 tRNA(Ile) + 87 tRNA(Leu) + 45 tRNA(Lys) + 33 tRNA(Met) + 53 tRNA(Phe) + 23 tRNA(Pro) + 61 tRNA(Ser) + 45 tRNA(Thr) + 15 tRNA(Trp) + 35 tRNA(Tyr) + 49 tRNA(Val) + YOR270C_peptide in the cytoplasm. r_YOR270C_peptide_translation, no gene assigned.
- 2642 H2O + 1321 ATP + 1321 GTP + 47 Ala-tRNA(Ala) + 31 Arg-tRNA(Arg) + 20 Asn-tRNA(Asn) + 27 Asp-tRNA(Asp) + 5 Cys-tRNA(Cys) + 13 Gln-tRNA(Gln) + 33 Glu-tRNA(Glu) + 46 Gly-tRNA(Gly) + 9 His-tRNA(His) + 38 Ile-tRNA(Ile) + 66 Leu-tRNA(Leu) + 32 Lys-tRNA(Lys) + 25 Met-tRNA(Met) + 39 Phe-tRNA(Phe) + 43 Pro-tRNA(Pro) + 56 Ser-tRNA(Ser) + 47 Thr-tRNA(Thr) + 13 Trp-tRNA(Trp) + 22 Tyr-tRNA(Tyr) + 48 Val-tRNA(Val) → 2642 H+ + 2642 phosphate + 1321 ADP + 1321 GDP + 47 tRNA(Ala) + 31 tRNA(Arg) + 20 tRNA(Asn) + 27 tRNA(Asp) + 5 tRNA(Cys) + 13 tRNA(Gln) + 33 tRNA(Glu) + 46 tRNA(Gly) + 9 tRNA(His) + 38 tRNA(Ile) + 66 tRNA(Leu) + 32 tRNA(Lys) + 25 tRNA(Met) + 39 tRNA(Phe) + 43 tRNA(Pro) + 56 tRNA(Ser) + 47 tRNA(Thr) + 13 tRNA(Trp) + 22 tRNA(Tyr) + 48 tRNA(Val) + YOR273C_peptide in the cytoplasm. r_YOR273C_peptide_translation, no gene assigned.
- 1106 H2O + 553 ATP + 553 GTP + 12 Ala-tRNA(Ala) + 14 Arg-tRNA(Arg) + 12 Asn-tRNA(Asn) + 19 Asp-tRNA(Asp) + 3 Cys-tRNA(Cys) + 6 Gln-tRNA(Gln) + 17 Glu-tRNA(Glu) + 13 Gly-tRNA(Gly) + 6 His-tRNA(His) + 26 Ile-tRNA(Ile) + 25 Leu-tRNA(Leu) + 24 Lys-tRNA(Lys) + 3 Met-tRNA(Met) + 10 Phe-tRNA(Phe) + 15 Pro-tRNA(Pro) + 21 Ser-tRNA(Ser) + 19 Thr-tRNA(Thr) + Trp-tRNA(Trp) + 8 Tyr-tRNA(Tyr) + 22 Val-tRNA(Val) → 1106 H+ + 1106 phosphate + 553 ADP + 553 GDP + 12 tRNA(Ala) + 14 tRNA(Arg) + 12 tRNA(Asn) + 19 tRNA(Asp) + 3 tRNA(Cys) + 6 tRNA(Gln) + 17 tRNA(Glu) + 13 tRNA(Gly) + 6 tRNA(His) + 26 tRNA(Ile) + 25 tRNA(Leu) + 24 tRNA(Lys) + 3 tRNA(Met) + 10 tRNA(Phe) + 15 tRNA(Pro) + 21 tRNA(Ser) + 19 tRNA(Thr) + tRNA(Trp) + 8 tRNA(Tyr) + 22 tRNA(Val) + YOR278W_peptide in the cytoplasm. r_YOR278W_peptide_translation, no gene assigned.
- 926 H2O + 463 ATP + 463 GTP + 10 Ala-tRNA(Ala) + 15 Arg-tRNA(Arg) + 12 Asn-tRNA(Asn) + 13 Asp-tRNA(Asp) + 3 Cys-tRNA(Cys) + 10 Gln-tRNA(Gln) + 18 Glu-tRNA(Glu) + 18 Gly-tRNA(Gly) + 11 His-tRNA(His) + 15 Ile-tRNA(Ile) + 16 Leu-tRNA(Leu) + 17 Lys-tRNA(Lys) + 5 Met-tRNA(Met) + 8 Phe-tRNA(Phe) + 3 Pro-tRNA(Pro) + 14 Ser-tRNA(Ser) + 14 Thr-tRNA(Thr) + Trp-tRNA(Trp) + 8 Tyr-tRNA(Tyr) + 20 Val-tRNA(Val) → 926 H+ + 926 phosphate + 463 ADP + 463 GDP + 10 tRNA(Ala) + 15 tRNA(Arg) + 12 tRNA(Asn) + 13 tRNA(Asp) + 3 tRNA(Cys) + 10 tRNA(Gln) + 18 tRNA(Glu) + 18 tRNA(Gly) + 11 tRNA(His) + 15 tRNA(Ile) + 16 tRNA(Leu) + 17 tRNA(Lys) + 5 tRNA(Met) + 8 tRNA(Phe) + 3 tRNA(Pro) + 14 tRNA(Ser) + 14 tRNA(Thr) + tRNA(Trp) + 8 tRNA(Tyr) + 20 tRNA(Val) + YOR283W_peptide in the cytoplasm. r_YOR283W_peptide_translation, no gene assigned.
- 562 H2O + 281 ATP + 281 GTP + 9 Ala-tRNA(Ala) + 4 Arg-tRNA(Arg) + 8 Asn-tRNA(Asn) + 9 Asp-tRNA(Asp) + Cys-tRNA(Cys) + 4 Gln-tRNA(Gln) + 8 Glu-tRNA(Glu) + 10 Gly-tRNA(Gly) + 5 His-tRNA(His) + 8 Ile-tRNA(Ile) + 7 Leu-tRNA(Leu) + 10 Lys-tRNA(Lys) + 5 Met-tRNA(Met) + 4 Phe-tRNA(Phe) + 9 Pro-tRNA(Pro) + 17 Ser-tRNA(Ser) + 2 Thr-tRNA(Thr) + 3 Trp-tRNA(Trp) + 6 Tyr-tRNA(Tyr) + 11 Val-tRNA(Val) → 562 H+ + 562 phosphate + 281 ADP + 281 GDP + 9 tRNA(Ala) + 4 tRNA(Arg) + 8 tRNA(Asn) + 9 tRNA(Asp) + tRNA(Cys) + 4 tRNA(Gln) + 8 tRNA(Glu) + 10 tRNA(Gly) + 5 tRNA(His) + 8 tRNA(Ile) + 7 tRNA(Leu) + 10 tRNA(Lys) + 5 tRNA(Met) + 4 tRNA(Phe) + 9 tRNA(Pro) + 17 tRNA(Ser) + 2 tRNA(Thr) + 3 tRNA(Trp) + 6 tRNA(Tyr) + 11 tRNA(Val) + YOR285W_peptide in the cytoplasm. r_YOR285W_peptide_translation, no gene assigned.
- 602 H2O + 301 ATP + 301 GTP + 11 Ala-tRNA(Ala) + 7 Arg-tRNA(Arg) + 5 Asn-tRNA(Asn) + 6 Asp-tRNA(Asp) + Cys-tRNA(Cys) + 2 Gln-tRNA(Gln) + 10 Glu-tRNA(Glu) + 9 Gly-tRNA(Gly) + 4 His-tRNA(His) + 7 Ile-tRNA(Ile) + 12 Leu-tRNA(Leu) + 18 Lys-tRNA(Lys) + 3 Met-tRNA(Met) + 7 Phe-tRNA(Phe) + 12 Pro-tRNA(Pro) + 7 Ser-tRNA(Ser) + 12 Thr-tRNA(Thr) + Trp-tRNA(Trp) + 5 Tyr-tRNA(Tyr) + 11 Val-tRNA(Val) → 602 H+ + 602 phosphate + 301 ADP + 301 GDP + 11 tRNA(Ala) + 7 tRNA(Arg) + 5 tRNA(Asn) + 6 tRNA(Asp) + tRNA(Cys) + 2 tRNA(Gln) + 10 tRNA(Glu) + 9 tRNA(Gly) + 4 tRNA(His) + 7 tRNA(Ile) + 12 tRNA(Leu) + 18 tRNA(Lys) + 3 tRNA(Met) + 7 tRNA(Phe) + 12 tRNA(Pro) + 7 tRNA(Ser) + 12 tRNA(Thr) + tRNA(Trp) + 5 tRNA(Tyr) + 11 tRNA(Val) + YOR286W_peptide in the cytoplasm. r_YOR286W_peptide_translation, no gene assigned.
- 1650 H2O + 825 ATP + 825 GTP + 31 Ala-tRNA(Ala) + 14 Arg-tRNA(Arg) + 22 Asn-tRNA(Asn) + 18 Asp-tRNA(Asp) + 8 Cys-tRNA(Cys) + 21 Gln-tRNA(Gln) + 20 Glu-tRNA(Glu) + 29 Gly-tRNA(Gly) + 12 His-tRNA(His) + 25 Ile-tRNA(Ile) + 34 Leu-tRNA(Leu) + 23 Lys-tRNA(Lys) + 6 Met-tRNA(Met) + 18 Phe-tRNA(Phe) + 23 Pro-tRNA(Pro) + 30 Ser-tRNA(Ser) + 26 Thr-tRNA(Thr) + 3 Trp-tRNA(Trp) + 18 Tyr-tRNA(Tyr) + 31 Val-tRNA(Val) → 1650 H+ + 1650 phosphate + 825 ADP + 825 GDP + 31 tRNA(Ala) + 14 tRNA(Arg) + 22 tRNA(Asn) + 18 tRNA(Asp) + 8 tRNA(Cys) + 21 tRNA(Gln) + 20 tRNA(Glu) + 29 tRNA(Gly) + 12 tRNA(His) + 25 tRNA(Ile) + 34 tRNA(Leu) + 23 tRNA(Lys) + 6 tRNA(Met) + 18 tRNA(Phe) + 23 tRNA(Pro) + 30 tRNA(Ser) + 26 tRNA(Thr) + 3 tRNA(Trp) + 18 tRNA(Tyr) + 31 tRNA(Val) + YOR303W_peptide in the cytoplasm. r_YOR303W_peptide_translation, no gene assigned.
- 2090 H2O + 1045 ATP + 1045 GTP + 30 Ala-tRNA(Ala) + 16 Arg-tRNA(Arg) + 16 Asn-tRNA(Asn) + 23 Asp-tRNA(Asp) + 14 Cys-tRNA(Cys) + 9 Gln-tRNA(Gln) + 23 Glu-tRNA(Glu) + 44 Gly-tRNA(Gly) + 10 His-tRNA(His) + 41 Ile-tRNA(Ile) + 47 Leu-tRNA(Leu) + 19 Lys-tRNA(Lys) + 11 Met-tRNA(Met) + 40 Phe-tRNA(Phe) + 16 Pro-tRNA(Pro) + 52 Ser-tRNA(Ser) + 39 Thr-tRNA(Thr) + 9 Trp-tRNA(Trp) + 23 Tyr-tRNA(Tyr) + 40 Val-tRNA(Val) → 2090 H+ + 2090 phosphate + 1045 ADP + 1045 GDP + 30 tRNA(Ala) + 16 tRNA(Arg) + 16 tRNA(Asn) + 23 tRNA(Asp) + 14 tRNA(Cys) + 9 tRNA(Gln) + 23 tRNA(Glu) + 44 tRNA(Gly) + 10 tRNA(His) + 41 tRNA(Ile) + 47 tRNA(Leu) + 19 tRNA(Lys) + 11 tRNA(Met) + 40 tRNA(Phe) + 16 tRNA(Pro) + 52 tRNA(Ser) + 39 tRNA(Thr) + 9 tRNA(Trp) + 23 tRNA(Tyr) + 40 tRNA(Val) + YOR306C_peptide in the cytoplasm. r_YOR306C_peptide_translation, no gene assigned.
- 1166 H2O + 583 ATP + 583 GTP + 19 Ala-tRNA(Ala) + 9 Arg-tRNA(Arg) + 13 Asn-tRNA(Asn) + 11 Asp-tRNA(Asp) + 2 Cys-tRNA(Cys) + 4 Gln-tRNA(Gln) + 12 Glu-tRNA(Glu) + 16 Gly-tRNA(Gly) + 8 His-tRNA(His) + 25 Ile-tRNA(Ile) + 32 Leu-tRNA(Leu) + 18 Lys-tRNA(Lys) + 6 Met-tRNA(Met) + 20 Phe-tRNA(Phe) + 12 Pro-tRNA(Pro) + 26 Ser-tRNA(Ser) + 19 Thr-tRNA(Thr) + 8 Trp-tRNA(Trp) + 12 Tyr-tRNA(Tyr) + 19 Val-tRNA(Val) → 1166 H+ + 1166 phosphate + 583 ADP + 583 GDP + 19 tRNA(Ala) + 9 tRNA(Arg) + 13 tRNA(Asn) + 11 tRNA(Asp) + 2 tRNA(Cys) + 4 tRNA(Gln) + 12 tRNA(Glu) + 16 tRNA(Gly) + 8 tRNA(His) + 25 tRNA(Ile) + 32 tRNA(Leu) + 18 tRNA(Lys) + 6 tRNA(Met) + 20 tRNA(Phe) + 12 tRNA(Pro) + 26 tRNA(Ser) + 19 tRNA(Thr) + 8 tRNA(Trp) + 12 tRNA(Tyr) + 19 tRNA(Val) + YOR311C_peptide in the cytoplasm. r_YOR311C_peptide_translation, no gene assigned.
- 1762 H2O + 881 ATP + 881 GTP + 30 Ala-tRNA(Ala) + 11 Arg-tRNA(Arg) + 22 Asn-tRNA(Asn) + 26 Asp-tRNA(Asp) + 5 Cys-tRNA(Cys) + 10 Gln-tRNA(Gln) + 18 Glu-tRNA(Glu) + 30 Gly-tRNA(Gly) + 25 His-tRNA(His) + 43 Ile-tRNA(Ile) + 48 Leu-tRNA(Leu) + 17 Lys-tRNA(Lys) + 10 Met-tRNA(Met) + 17 Phe-tRNA(Phe) + 17 Pro-tRNA(Pro) + 41 Ser-tRNA(Ser) + 32 Thr-tRNA(Thr) + 5 Trp-tRNA(Trp) + 11 Tyr-tRNA(Tyr) + 22 Val-tRNA(Val) → 1762 H+ + 1762 phosphate + 881 ADP + 881 GDP + 30 tRNA(Ala) + 11 tRNA(Arg) + 22 tRNA(Asn) + 26 tRNA(Asp) + 5 tRNA(Cys) + 10 tRNA(Gln) + 18 tRNA(Glu) + 30 tRNA(Gly) + 25 tRNA(His) + 43 tRNA(Ile) + 48 tRNA(Leu) + 17 tRNA(Lys) + 10 tRNA(Met) + 17 tRNA(Phe) + 17 tRNA(Pro) + 41 tRNA(Ser) + 32 tRNA(Thr) + 5 tRNA(Trp) + 11 tRNA(Tyr) + 22 tRNA(Val) + YOR316C_peptide in the cytoplasm. r_YOR316C_peptide_translation, no gene assigned.
- 2806 H2O + 1403 ATP + 1403 GTP + 43 Ala-tRNA(Ala) + 20 Arg-tRNA(Arg) + 37 Asn-tRNA(Asn) + 38 Asp-tRNA(Asp) + 13 Cys-tRNA(Cys) + 24 Gln-tRNA(Gln) + 43 Glu-tRNA(Glu) + 55 Gly-tRNA(Gly) + 16 His-tRNA(His) + 47 Ile-tRNA(Ile) + 63 Leu-tRNA(Leu) + 62 Lys-tRNA(Lys) + 14 Met-tRNA(Met) + 24 Phe-tRNA(Phe) + 25 Pro-tRNA(Pro) + 43 Ser-tRNA(Ser) + 43 Thr-tRNA(Thr) + 10 Trp-tRNA(Trp) + 27 Tyr-tRNA(Tyr) + 54 Val-tRNA(Val) → 2806 H+ + 2806 phosphate + 1403 ADP + 1403 GDP + 43 tRNA(Ala) + 20 tRNA(Arg) + 37 tRNA(Asn) + 38 tRNA(Asp) + 13 tRNA(Cys) + 24 tRNA(Gln) + 43 tRNA(Glu) + 55 tRNA(Gly) + 16 tRNA(His) + 47 tRNA(Ile) + 63 tRNA(Leu) + 62 tRNA(Lys) + 14 tRNA(Met) + 24 tRNA(Phe) + 25 tRNA(Pro) + 43 tRNA(Ser) + 43 tRNA(Thr) + 10 tRNA(Trp) + 27 tRNA(Tyr) + 54 tRNA(Val) + YOR317W_peptide in the cytoplasm. r_YOR317W_peptide_translation, no gene assigned.
- 3018 H2O + 1509 ATP + 1509 GTP + 42 Ala-tRNA(Ala) + 31 Arg-tRNA(Arg) + 28 Asn-tRNA(Asn) + 36 Asp-tRNA(Asp) + 11 Cys-tRNA(Cys) + 17 Gln-tRNA(Gln) + 36 Glu-tRNA(Glu) + 50 Gly-tRNA(Gly) + 22 His-tRNA(His) + 47 Ile-tRNA(Ile) + 78 Leu-tRNA(Leu) + 35 Lys-tRNA(Lys) + 23 Met-tRNA(Met) + 49 Phe-tRNA(Phe) + 35 Pro-tRNA(Pro) + 59 Ser-tRNA(Ser) + 34 Thr-tRNA(Thr) + 25 Trp-tRNA(Trp) + 38 Tyr-tRNA(Tyr) + 58 Val-tRNA(Val) → 3018 H+ + 3018 phosphate + 1509 ADP + 1509 GDP + 42 tRNA(Ala) + 31 tRNA(Arg) + 28 tRNA(Asn) + 36 tRNA(Asp) + 11 tRNA(Cys) + 17 tRNA(Gln) + 36 tRNA(Glu) + 50 tRNA(Gly) + 22 tRNA(His) + 47 tRNA(Ile) + 78 tRNA(Leu) + 35 tRNA(Lys) + 23 tRNA(Met) + 49 tRNA(Phe) + 35 tRNA(Pro) + 59 tRNA(Ser) + 34 tRNA(Thr) + 25 tRNA(Trp) + 38 tRNA(Tyr) + 58 tRNA(Val) + YOR321W_peptide in the cytoplasm. r_YOR321W_peptide_translation, no gene assigned.
- 1830 H2O + 915 ATP + 915 GTP + 44 Ala-tRNA(Ala) + 15 Arg-tRNA(Arg) + 20 Asn-tRNA(Asn) + 37 Asp-tRNA(Asp) + 3 Cys-tRNA(Cys) + 15 Gln-tRNA(Gln) + 29 Glu-tRNA(Glu) + 34 Gly-tRNA(Gly) + 9 His-tRNA(His) + 33 Ile-tRNA(Ile) + 44 Leu-tRNA(Leu) + 39 Lys-tRNA(Lys) + 7 Met-tRNA(Met) + 15 Phe-tRNA(Phe) + 9 Pro-tRNA(Pro) + 29 Ser-tRNA(Ser) + 28 Thr-tRNA(Thr) + 3 Trp-tRNA(Trp) + 11 Tyr-tRNA(Tyr) + 33 Val-tRNA(Val) → 1830 H+ + 1830 phosphate + 915 ADP + 915 GDP + 44 tRNA(Ala) + 15 tRNA(Arg) + 20 tRNA(Asn) + 37 tRNA(Asp) + 3 tRNA(Cys) + 15 tRNA(Gln) + 29 tRNA(Glu) + 34 tRNA(Gly) + 9 tRNA(His) + 33 tRNA(Ile) + 44 tRNA(Leu) + 39 tRNA(Lys) + 7 tRNA(Met) + 15 tRNA(Phe) + 9 tRNA(Pro) + 29 tRNA(Ser) + 28 tRNA(Thr) + 3 tRNA(Trp) + 11 tRNA(Tyr) + 33 tRNA(Val) + YOR323C_peptide in the cytoplasm. r_YOR323C_peptide_translation, no gene assigned.
- 938 H2O + 469 ATP + 469 GTP + 18 Ala-tRNA(Ala) + 11 Arg-tRNA(Arg) + 16 Asn-tRNA(Asn) + 13 Asp-tRNA(Asp) + 9 Gln-tRNA(Gln) + 28 Glu-tRNA(Glu) + 7 Gly-tRNA(Gly) + 20 Ile-tRNA(Ile) + 27 Leu-tRNA(Leu) + 26 Lys-tRNA(Lys) + 7 Met-tRNA(Met) + 5 Phe-tRNA(Phe) + 6 Pro-tRNA(Pro) + 16 Ser-tRNA(Ser) + 9 Thr-tRNA(Thr) + 5 Tyr-tRNA(Tyr) + 11 Val-tRNA(Val) → 938 H+ + 938 phosphate + 469 ADP + 469 GDP + 18 tRNA(Ala) + 11 tRNA(Arg) + 16 tRNA(Asn) + 13 tRNA(Asp) + 9 tRNA(Gln) + 28 tRNA(Glu) + 7 tRNA(Gly) + 20 tRNA(Ile) + 27 tRNA(Leu) + 26 tRNA(Lys) + 7 tRNA(Met) + 5 tRNA(Phe) + 6 tRNA(Pro) + 16 tRNA(Ser) + 9 tRNA(Thr) + 5 tRNA(Tyr) + 11 tRNA(Val) + YOR332W_peptide in the cytoplasm. r_YOR332W_peptide_translation, no gene assigned.
- 1886 H2O + 943 ATP + 943 GTP + 20 Ala-tRNA(Ala) + 21 Arg-tRNA(Arg) + 39 Asn-tRNA(Asn) + 24 Asp-tRNA(Asp) + 6 Cys-tRNA(Cys) + 12 Gln-tRNA(Gln) + 23 Glu-tRNA(Glu) + 8 Gly-tRNA(Gly) + 5 His-tRNA(His) + 38 Ile-tRNA(Ile) + 58 Leu-tRNA(Leu) + 44 Lys-tRNA(Lys) + 14 Met-tRNA(Met) + 22 Phe-tRNA(Phe) + 14 Pro-tRNA(Pro) + 50 Ser-tRNA(Ser) + 30 Thr-tRNA(Thr) + 6 Trp-tRNA(Trp) + 16 Tyr-tRNA(Tyr) + 21 Val-tRNA(Val) → 1886 H+ + 1886 phosphate + 943 ADP + 943 GDP + 20 tRNA(Ala) + 21 tRNA(Arg) + 39 tRNA(Asn) + 24 tRNA(Asp) + 6 tRNA(Cys) + 12 tRNA(Gln) + 23 tRNA(Glu) + 8 tRNA(Gly) + 5 tRNA(His) + 38 tRNA(Ile) + 58 tRNA(Leu) + 44 tRNA(Lys) + 14 tRNA(Met) + 22 tRNA(Phe) + 14 tRNA(Pro) + 50 tRNA(Ser) + 30 tRNA(Thr) + 6 tRNA(Trp) + 16 tRNA(Tyr) + 21 tRNA(Val) + YOR334W_peptide in the cytoplasm. r_YOR334W_peptide_translation, no gene assigned.
- 3838 H2O + 1919 ATP + 1919 GTP + 68 Ala-tRNA(Ala) + 35 Arg-tRNA(Arg) + 50 Asn-tRNA(Asn) + 73 Asp-tRNA(Asp) + 7 Cys-tRNA(Cys) + 26 Gln-tRNA(Gln) + 78 Glu-tRNA(Glu) + 76 Gly-tRNA(Gly) + 16 His-tRNA(His) + 56 Ile-tRNA(Ile) + 79 Leu-tRNA(Leu) + 91 Lys-tRNA(Lys) + 11 Met-tRNA(Met) + 53 Phe-tRNA(Phe) + 38 Pro-tRNA(Pro) + 50 Ser-tRNA(Ser) + 48 Thr-tRNA(Thr) + 8 Trp-tRNA(Trp) + 35 Tyr-tRNA(Tyr) + 61 Val-tRNA(Val) → 3838 H+ + 3838 phosphate + 1919 ADP + 1919 GDP + 68 tRNA(Ala) + 35 tRNA(Arg) + 50 tRNA(Asn) + 73 tRNA(Asp) + 7 tRNA(Cys) + 26 tRNA(Gln) + 78 tRNA(Glu) + 76 tRNA(Gly) + 16 tRNA(His) + 56 tRNA(Ile) + 79 tRNA(Leu) + 91 tRNA(Lys) + 11 tRNA(Met) + 53 tRNA(Phe) + 38 tRNA(Pro) + 50 tRNA(Ser) + 48 tRNA(Thr) + 8 tRNA(Trp) + 35 tRNA(Tyr) + 61 tRNA(Val) + YOR335C_peptide in the cytoplasm. r_YOR335C_peptide_translation, no gene assigned.
- 2030 H2O + 1015 ATP + 1015 GTP + 45 Ala-tRNA(Ala) + 29 Arg-tRNA(Arg) + 24 Asn-tRNA(Asn) + 34 Asp-tRNA(Asp) + 5 Cys-tRNA(Cys) + 19 Gln-tRNA(Gln) + 23 Glu-tRNA(Glu) + 37 Gly-tRNA(Gly) + 11 His-tRNA(His) + 45 Ile-tRNA(Ile) + 45 Leu-tRNA(Leu) + 25 Lys-tRNA(Lys) + 12 Met-tRNA(Met) + 17 Phe-tRNA(Phe) + 22 Pro-tRNA(Pro) + 31 Ser-tRNA(Ser) + 35 Thr-tRNA(Thr) + Trp-tRNA(Trp) + 11 Tyr-tRNA(Tyr) + 36 Val-tRNA(Val) → 2030 H+ + 2030 phosphate + 1015 ADP + 1015 GDP + 45 tRNA(Ala) + 29 tRNA(Arg) + 24 tRNA(Asn) + 34 tRNA(Asp) + 5 tRNA(Cys) + 19 tRNA(Gln) + 23 tRNA(Glu) + 37 tRNA(Gly) + 11 tRNA(His) + 45 tRNA(Ile) + 45 tRNA(Leu) + 25 tRNA(Lys) + 12 tRNA(Met) + 17 tRNA(Phe) + 22 tRNA(Pro) + 31 tRNA(Ser) + 35 tRNA(Thr) + tRNA(Trp) + 11 tRNA(Tyr) + 36 tRNA(Val) + YOR347C_peptide in the cytoplasm. r_YOR347C_peptide_translation, no gene assigned.
- 2514 H2O + 1257 ATP + 1257 GTP + 49 Ala-tRNA(Ala) + 24 Arg-tRNA(Arg) + 25 Asn-tRNA(Asn) + 26 Asp-tRNA(Asp) + 16 Cys-tRNA(Cys) + 13 Gln-tRNA(Gln) + 22 Glu-tRNA(Glu) + 58 Gly-tRNA(Gly) + 12 His-tRNA(His) + 55 Ile-tRNA(Ile) + 55 Leu-tRNA(Leu) + 25 Lys-tRNA(Lys) + 11 Met-tRNA(Met) + 36 Phe-tRNA(Phe) + 26 Pro-tRNA(Pro) + 50 Ser-tRNA(Ser) + 37 Thr-tRNA(Thr) + 18 Trp-tRNA(Trp) + 22 Tyr-tRNA(Tyr) + 48 Val-tRNA(Val) → 2514 H+ + 2514 phosphate + 1257 ADP + 1257 GDP + 49 tRNA(Ala) + 24 tRNA(Arg) + 25 tRNA(Asn) + 26 tRNA(Asp) + 16 tRNA(Cys) + 13 tRNA(Gln) + 22 tRNA(Glu) + 58 tRNA(Gly) + 12 tRNA(His) + 55 tRNA(Ile) + 55 tRNA(Leu) + 25 tRNA(Lys) + 11 tRNA(Met) + 36 tRNA(Phe) + 26 tRNA(Pro) + 50 tRNA(Ser) + 37 tRNA(Thr) + 18 tRNA(Trp) + 22 tRNA(Tyr) + 48 tRNA(Val) + YOR348C_peptide in the cytoplasm. r_YOR348C_peptide_translation, no gene assigned.
- 2110 H2O + 1055 ATP + 1055 GTP + 25 Ala-tRNA(Ala) + 20 Arg-tRNA(Arg) + 37 Asn-tRNA(Asn) + 32 Asp-tRNA(Asp) + 11 Cys-tRNA(Cys) + 25 Gln-tRNA(Gln) + 31 Glu-tRNA(Glu) + 13 Gly-tRNA(Gly) + 25 His-tRNA(His) + 42 Ile-tRNA(Ile) + 61 Leu-tRNA(Leu) + 32 Lys-tRNA(Lys) + 11 Met-tRNA(Met) + 31 Phe-tRNA(Phe) + 18 Pro-tRNA(Pro) + 41 Ser-tRNA(Ser) + 25 Thr-tRNA(Thr) + 8 Trp-tRNA(Trp) + 13 Tyr-tRNA(Tyr) + 26 Val-tRNA(Val) → 2110 H+ + 2110 phosphate + 1055 ADP + 1055 GDP + 25 tRNA(Ala) + 20 tRNA(Arg) + 37 tRNA(Asn) + 32 tRNA(Asp) + 11 tRNA(Cys) + 25 tRNA(Gln) + 31 tRNA(Glu) + 13 tRNA(Gly) + 25 tRNA(His) + 42 tRNA(Ile) + 61 tRNA(Leu) + 32 tRNA(Lys) + 11 tRNA(Met) + 31 tRNA(Phe) + 18 tRNA(Pro) + 41 tRNA(Ser) + 25 tRNA(Thr) + 8 tRNA(Trp) + 13 tRNA(Tyr) + 26 tRNA(Val) + YOR360C_peptide in the cytoplasm. r_YOR360C_peptide_translation, no gene assigned.
- 2082 H2O + 1041 ATP + 1041 GTP + 43 Ala-tRNA(Ala) + 18 Arg-tRNA(Arg) + 27 Asn-tRNA(Asn) + 26 Asp-tRNA(Asp) + 5 Cys-tRNA(Cys) + 16 Gln-tRNA(Gln) + 33 Glu-tRNA(Glu) + 45 Gly-tRNA(Gly) + 8 His-tRNA(His) + 43 Ile-tRNA(Ile) + 36 Leu-tRNA(Leu) + 38 Lys-tRNA(Lys) + 9 Met-tRNA(Met) + 23 Phe-tRNA(Phe) + 21 Pro-tRNA(Pro) + 37 Ser-tRNA(Ser) + 30 Thr-tRNA(Thr) + 5 Trp-tRNA(Trp) + 18 Tyr-tRNA(Tyr) + 39 Val-tRNA(Val) → 2082 H+ + 2082 phosphate + 1041 ADP + 1041 GDP + 43 tRNA(Ala) + 18 tRNA(Arg) + 27 tRNA(Asn) + 26 tRNA(Asp) + 5 tRNA(Cys) + 16 tRNA(Gln) + 33 tRNA(Glu) + 45 tRNA(Gly) + 8 tRNA(His) + 43 tRNA(Ile) + 36 tRNA(Leu) + 38 tRNA(Lys) + 9 tRNA(Met) + 23 tRNA(Phe) + 21 tRNA(Pro) + 37 tRNA(Ser) + 30 tRNA(Thr) + 5 tRNA(Trp) + 18 tRNA(Tyr) + 39 tRNA(Val) + YOR374W_peptide in the cytoplasm. r_YOR374W_peptide_translation, no gene assigned.
- 1822 H2O + 911 ATP + 911 GTP + 35 Ala-tRNA(Ala) + 19 Arg-tRNA(Arg) + 20 Asn-tRNA(Asn) + 17 Asp-tRNA(Asp) + 6 Cys-tRNA(Cys) + 21 Gln-tRNA(Gln) + 36 Glu-tRNA(Glu) + 48 Gly-tRNA(Gly) + 4 His-tRNA(His) + 29 Ile-tRNA(Ile) + 28 Leu-tRNA(Leu) + 28 Lys-tRNA(Lys) + 9 Met-tRNA(Met) + 18 Phe-tRNA(Phe) + 15 Pro-tRNA(Pro) + 38 Ser-tRNA(Ser) + 22 Thr-tRNA(Thr) + 6 Trp-tRNA(Trp) + 19 Tyr-tRNA(Tyr) + 37 Val-tRNA(Val) → 1822 H+ + 1822 phosphate + 911 ADP + 911 GDP + 35 tRNA(Ala) + 19 tRNA(Arg) + 20 tRNA(Asn) + 17 tRNA(Asp) + 6 tRNA(Cys) + 21 tRNA(Gln) + 36 tRNA(Glu) + 48 tRNA(Gly) + 4 tRNA(His) + 29 tRNA(Ile) + 28 tRNA(Leu) + 28 tRNA(Lys) + 9 tRNA(Met) + 18 tRNA(Phe) + 15 tRNA(Pro) + 38 tRNA(Ser) + 22 tRNA(Thr) + 6 tRNA(Trp) + 19 tRNA(Tyr) + 37 tRNA(Val) + YOR375C_peptide in the cytoplasm. r_YOR375C_peptide_translation, no gene assigned.